# Metabolic pathways - Neisseria meningitidis M04-240196 (serogroup B) (part 6 of 6)
KEGG pathway nmq01100
Organism: Neisseria meningitidis M04-240196 (serogroup B) (Prokaryotes > Bacteria > Betaproteobacteria > Neisseria)
The steps and any description are KEGG's general ones. This genome's genes are matched to them by orthology.

Further reactions:
* UDP-N-acetylmuramoyl-L-alanyl-gamma-D-glutamyl-meso-2,6-diaminopimelate <=> UDP-N-acetylmuramoyl-L-alanyl-D-glutamyl-6-carboxy-L-lysyl-D-alanyl-D-alanine. ATP + UDP-N-acetylmuramoyl-L-alanyl-gamma-D-glutamyl-meso-2,6-diaminopimelate + D-Alanyl-D-alanine <=> ADP + Orthophosphate + UDP-N-acetylmuramoyl-L-alanyl-D-glutamyl-6-carboxy-L-lysyl-D-alanyl-D-alanine (R04617, EC 6.3.2.10). Catalysed by UDP-N-acetylmuramoyl-tripeptide--D-alanyl-D-alanine ligase: murF (NMBM04240196_0424).
* UDP-N-acetylmuramoyl-L-alanyl-D-glutamyl-6-carboxy-L-lysyl-D-alanyl-D-alanine <=> Undecaprenyl-diphospho-N-acetylmuramoyl-L-alanyl-D-glutamyl-meso-2,6-diaminopimeloyl-D-alanyl-D-alanine. UDP-N-acetylmuramoyl-L-alanyl-D-glutamyl-6-carboxy-L-lysyl-D-alanyl-D-alanine + di-trans,poly-cis-Undecaprenyl phosphate <=> UMP + Undecaprenyl-diphospho-N-acetylmuramoyl-L-alanyl-D-glutamyl-meso-2,6-diaminopimeloyl-D-alanyl-D-alanine (R05630, EC 2.7.8.13). Catalysed by phospho-N-acetylmuramoyl-pentapeptide-transferase: mraY (NMBM04240196_0426).
* Undecaprenyl-diphospho-N-acetylmuramoyl-L-alanyl-D-glutamyl-meso-2,6-diaminopimeloyl-D-alanyl-D-alanine <=> Undecaprenyl-diphospho-N-acetylmuramoyl-(N-acetylglucosamine)-L-alanyl-D-glutamyl-meso-2,6-diaminopimeloyl-D-alanyl-D-alanine. Undecaprenyl-diphospho-N-acetylmuramoyl-L-alanyl-D-glutamyl-meso-2,6-diaminopimeloyl-D-alanyl-D-alanine + UDP-N-acetyl-alpha-D-glucosamine <=> Undecaprenyl-diphospho-N-acetylmuramoyl-(N-acetylglucosamine)-L-alanyl-D-glutamyl-meso-2,6-diaminopimeloyl-D-alanyl-D-alanine + UDP (R05032, EC 2.4.1.227). Catalysed by UDP-N-acetylglucosamine--N-acetylmuramyl-(pentapeptide) pyrophosphoryl-undecaprenol N-acetylglucosamine transferase: murG (NMBM04240196_0430).
* O-Succinyl-L-homoserine <=> 2-Oxobutanoate. O-Succinyl-L-homoserine + H2O <=> 2-Oxobutanoate + Succinate + Ammonia (R00999, EC 2.5.1.48). Catalysed by cystathionine gamma-synthase: metC.
* O-Succinyl-L-homoserine <=> L-Homocysteine. O-Succinyl-L-homoserine + Hydrogen sulfide <=> L-Homocysteine + Succinate (R01288, EC 2.5.1.48, 2.5.1.-). Catalysed by cystathionine gamma-synthase: metC; O-succinylhomoserine sulfhydrylase: metZ (NMBM04240196_0616).
* 3-Hydroxyanthranilate <=> Cinnavalininate. 2 3-Hydroxyanthranilate + 4 Oxygen <=> Cinnavalininate + 2 Superoxide + 2 Hydrogen peroxide + 2 H+ (R02670, EC 1.11.1.6). Catalysed by catalase: katA (NMBM04240196_0225).
* Nicotinate D-ribonucleotide <=> Nicotinate. Nicotinate D-ribonucleotide + Diphosphate + ADP + Orthophosphate <=> Nicotinate + 5-Phospho-alpha-D-ribose 1-diphosphate + ATP + H2O + H+ (R01724, EC 6.3.4.21). Catalysed by nicotinate phosphoribosyltransferase: pncB (NMBM04240196_0714).
* Nicotinate <=> Nicotinamide. Nicotinamide + H2O <=> Nicotinate + Ammonia (R01268, EC 3.5.1.19). Catalysed by nicotinamidase/pyrazinamidase: NMBM04240196_2092.
* Nicotinate D-ribonucleotide <=> Nicotinate D-ribonucleoside. Nicotinate D-ribonucleotide + H2O <=> Nicotinate D-ribonucleoside + Orthophosphate (R03346, EC 3.1.3.5). Catalysed by 5'/3'-nucleotidase: surE.
* NAD+ <=> NADP+. ATP + NAD+ <=> ADP + NADP+ (R00104, EC 2.7.1.23). Catalysed by NAD+ kinase: NMBM04240196_1358.
* NAD+ <=> NADP+. NADPH + NAD+ + H+ <=> NADP+ + NADH + H+ (R13176, EC 7.1.1.1). Catalysed by proton-translocating NAD(P)+ transhydrogenase subunit alpha: pntA (NMBM04240196_1184); proton-translocating NAD(P)+ transhydrogenase subunit beta: pntB (NMBM04240196_1186).
* dGDP <=> dGTP. dGTP + Pyruvate <=> dGDP + Phosphoenolpyruvate (R01858, EC 2.7.1.40). Catalysed by pyruvate kinase: pyk.
* dGDP <=> dGMP. ATP + dGMP <=> ADP + dGDP (R02090, EC 2.7.4.8). Catalysed by guanylate kinase: gmk.
* dCDP <=> dCMP. ATP + dCMP <=> ADP + dCDP (R01665, EC 2.7.4.25). Catalysed by CMP/dCMP kinase: cmk.
* L-Alanine <=> D-Alanine (R00401, EC 5.1.1.1). Catalysed by alanine racemase: alr (NMBM04240196_0585).
* Indole <=> L-Tryptophan. L-Serine + Indole <=> L-Tryptophan + H2O (R00674, EC 4.2.1.20). Catalysed by tryptophan synthase alpha chain: trpA; tryptophan synthase beta chain: trpB.
* Pyridoxal phosphate <=> Pyridoxamine phosphate. Pyridoxamine phosphate + H2O + Oxygen <=> Pyridoxal phosphate + Ammonia + Hydrogen peroxide (R00277, EC 1.4.3.5). Catalysed by pyridoxamine 5'-phosphate oxidase: pdxH.
* D-Gluconic acid <=> 6-Phospho-D-gluconate. ATP + D-Gluconic acid <=> ADP + 6-Phospho-D-gluconate (R01737, EC 2.7.1.12). Catalysed by gluconokinase: gntK (NMBM04240196_1970).
* O-Phospho-L-serine <=> L-Cysteine. O-Phospho-L-serine + Hydrogen sulfide <=> L-Cysteine + Orthophosphate (R07274, EC 2.5.1.47). Catalysed by cysteine synthase: cysK.
* dTTP <=> dTMP. dTTP + H2O <=> dTMP + Diphosphate (R11323, EC 3.6.1.-). Catalysed by nucleoside triphosphate pyrophosphatase: NMBM04240196_1567.
* Thymidine <=> dTMP. dTMP + H2O <=> Thymidine + Orthophosphate (R01569, EC 3.1.3.5). Catalysed by 5'/3'-nucleotidase: surE.
* 7,8-Diaminononanoate <=> 8-Amino-7-(carboxyamino)nonanoate. 7,8-Diaminononanoate + CO2 <=> 8-Amino-7-(carboxyamino)nonanoate (R12933, EC 6.3.3.3). Catalysed by dethiobiotin synthetase: bioD.
* Biotin <=> Biotinyl-5'-AMP. ATP + Biotin <=> Diphosphate + Biotinyl-5'-AMP (R01074, EC 6.3.4.15). Catalysed by biotin---[acetyl-CoA-carboxylase] ligase / type III pantothenate kinase: NMBM04240196_2015.
* Biotinyl-5'-AMP <=> Holo-[carboxylase]. Biotinyl-5'-AMP + Apo-[carboxylase] <=> AMP + Holo-[carboxylase] (R05145, EC 6.3.4.15). Catalysed by biotin---[acetyl-CoA-carboxylase] ligase / type III pantothenate kinase: NMBM04240196_2015.
* HCO3- <=> CO2. HCO3- + H+ <=> CO2 + H2O (R10092, EC 4.2.1.1). Catalysed by carbonic anhydrase: NMBM04240196_1967.
* Maltose <=> D-Glucose. Maltose + Orthophosphate <=> D-Glucose + beta-D-Glucose 1-phosphate (R01555, EC 2.4.1.8). Catalysed by maltose phosphorylase: NMBM04240196_0398.
* Tetrahydrobiopterin <=> 7,8-Dihydrobiopterin. Tetrahydrobiopterin + NADP+ <=> 7,8-Dihydrobiopterin + NADPH + H+ (R11765, EC 1.5.1.3). Catalysed by dihydrofolate reductase: folA.
* Reduced FMN <=> Prenylated FMNH2. Dimethylallyl phosphate + Reduced FMN <=> Prenylated FMNH2 + Orthophosphate (R11225, EC 2.5.1.129). Catalysed by flavin prenyltransferase: ubiX.
* S-(Hydroxymethyl)glutathione <=> S-Formylglutathione. S-(Hydroxymethyl)glutathione + NAD+ <=> S-Formylglutathione + NADH + H+ (R06983, EC 1.1.1.284). Catalysed by S-(hydroxymethyl)glutathione dehydrogenase / alcohol dehydrogenase: adhC.
* S-Formylglutathione <=> Formate. S-Formylglutathione + H2O <=> Formate + Glutathione (R00527, EC 3.1.2.12). Catalysed by S-formylglutathione hydrolase: fghA (NMBM04240196_0897).
* Molybdoenzyme molybdenum cofactor <=> Guanylyl molybdenum cofactor. Molybdoenzyme molybdenum cofactor + GTP <=> Guanylyl molybdenum cofactor + Diphosphate (R11581, EC 2.7.7.77). Catalysed by molybdenum cofactor guanylyltransferase: NMBM04240196_0955.
* 5-Oxoproline <=> L-Glutamate. ATP + 5-Oxoproline + 2 H2O <=> ADP + Orthophosphate + L-Glutamate (R00251, EC 3.5.2.9). Catalysed by 5-oxoprolinase (ATP-hydrolysing) subunit A: NMBM04240196_0240; 5-oxoprolinase (ATP-hydrolysing) subunit B: NMBM04240196_0242; 5-oxoprolinase (ATP-hydrolysing) subunit C: NMBM04240196_0241.
* Propanoate <=> Propanoyl phosphate. ATP + Propanoate <=> ADP + Propanoyl phosphate (R01353, EC 2.7.2.1). Catalysed by acetate kinase: ackA, NMBM04240196_0702.
* myo-Inositol 4-phosphate <=> myo-Inositol. myo-Inositol 4-phosphate + H2O <=> myo-Inositol + Orthophosphate (R01186, EC 3.1.3.25). Catalysed by myo-inositol-1(or 4)-monophosphatase: suhB, NMBM04240196_1861.
* 3,4-Dihydroxymandelaldehyde <=> 3,4-Dihydroxyphenylethyleneglycol. 3,4-Dihydroxyphenylethyleneglycol + NAD+ <=> 3,4-Dihydroxymandelaldehyde + NADH + H+ (R04880, EC 1.1.1.1). Catalysed by S-(hydroxymethyl)glutathione dehydrogenase / alcohol dehydrogenase: adhC; alcohol dehydrogenase, propanol-preferring: NMBM04240196_1619.
* L-Glutamate 5-semialdehyde <=> L-Glutamate. L-Glutamate 5-semialdehyde + NAD+ + H2O <=> L-Glutamate + NADH + H+ (R00245, EC 1.2.1.88). Catalysed by RHH-type transcriptional regulator, proline utilization regulon repressor / proline dehydrogenase / delta 1-pyrroline-5-carboxylate dehydrogenase: putA.
* sn-Glycerol 3-phosphate <=> Glycerone phosphate. sn-Glycerol 3-phosphate + NAD+ <=> Glycerone phosphate + NADH + H+ (R00842, EC 1.1.1.94). Catalysed by glycerol-3-phosphate dehydrogenase (NAD(P)+): gpsA (NMBM04240196_2002).
* sn-Glycerol 3-phosphate <=> Glycerone phosphate. sn-Glycerol 3-phosphate + NADP+ <=> Glycerone phosphate + NADPH + H+ (R00844, EC 1.1.1.94). Catalysed by glycerol-3-phosphate dehydrogenase (NAD(P)+): gpsA.
* sn-Glycerol 3-phosphate <=> 1-Acyl-sn-glycerol 3-phosphate. Acyl phosphate + sn-Glycerol 3-phosphate <=> 1-Acyl-sn-glycerol 3-phosphate + Orthophosphate (R12241, EC 2.3.1.275). Catalysed by acyl phosphate:glycerol-3-phosphate acyltransferase: NMBM04240196_1101.
* 1,2-Diacyl-sn-glycerol <=> Phosphatidate. ATP + 1,2-Diacyl-sn-glycerol <=> ADP + Phosphatidate (R02240, EC 2.7.1.107). Catalysed by diacylglycerol kinase (ATP): dgkA (NMBM04240196_0671).
* CDP-diacylglycerol <=> Phosphatidylglycerophosphate. CDP-diacylglycerol + sn-Glycerol 3-phosphate <=> CMP + Phosphatidylglycerophosphate (R01801, EC 2.7.8.5). Catalysed by CDP-diacylglycerol---glycerol-3-phosphate 3-phosphatidyltransferase: pgsA (NMBM04240196_0634).
* Phosphatidylglycerophosphate <=> Phosphatidylglycerol. Phosphatidylglycerophosphate + H2O <=> Phosphatidylglycerol + Orthophosphate (R02029, EC 3.1.3.27). Catalysed by phosphatidylglycerophosphatase A: NMBM04240196_0394.
* Cardiolipin <=> Phosphatidylglycerol. Phosphatidylglycerol + Phosphatidylethanolamine <=> Cardiolipin + Ethanolamine (R11062, EC 2.7.8.-). Catalysed by cardiolipin synthase C: NMBM04240196_0783.
* D-Glucose 6-phosphate <=> D-Glucose. ATP + D-Glucose <=> ADP + D-Glucose 6-phosphate (R00299, EC 2.7.1.2). Catalysed by glucokinase: glk.
* D-Glucose 6-phosphate <=> D-Fructose 6-phosphate (R00771, EC 5.3.1.9). Catalysed by glucose-6-phosphate isomerase: NMBM04240196_0342, pgi.
* Glutathione <=> Cys-Gly. Glutathione + H2O <=> Cys-Gly + L-Glutamate (R00494, EC 3.4.19.13). Catalysed by gamma-glutamyltranspeptidase / glutathione hydrolase: ggt (NMBM04240196_1105).
* Cys-Gly <=> Glycine + L-Cysteine. Cys-Gly + H2O <=> L-Cysteine + Glycine (R00899, EC 3.4.11.1, 3.4.11.2). Catalysed by leucyl aminopeptidase: NMBM04240196_0660; aminopeptidase N: pepN (NMBM04240196_0800).
* Glutathione <=> (5-L-Glutamyl)-L-amino acid. Glutathione + L-Amino acid <=> Cys-Gly + (5-L-Glutamyl)-L-amino acid (R01262, EC 2.3.2.2). Catalysed by gamma-glutamyltranspeptidase / glutathione hydrolase: ggt.
* R-S-Glutathione <=> R-S-Cysteinylglycine. R-S-Glutathione + H2O <=> R-S-Cysteinylglycine + L-Glutamate (R03916, EC 2.3.2.2). Catalysed by gamma-glutamyltranspeptidase / glutathione hydrolase: ggt.
* R-S-Cysteinylglycine <=> S-Substituted L-cysteine. R-S-Cysteinylglycine + H2O <=> S-Substituted L-cysteine + Glycine (R04951, EC 3.4.11.1, 3.4.11.2). Catalysed by leucyl aminopeptidase: NMBM04240196_0660; aminopeptidase N: pepN.
* Glutathione disulfide <=> Glutathione. Hydrogen peroxide + 2 Glutathione <=> Glutathione disulfide + 2 H2O (R00274, EC 1.11.1.9). Catalysed by glutathione peroxidase: gpxA (NMBM04240196_0603).
* Glutathione disulfide <=> Glutathione. 2 Glutathione + ROOH <=> Glutathione disulfide + H2O + ROH (R12578, EC 1.11.1.27). Catalysed by glutathione-dependent peroxiredoxin: NMBM04240196_1215.
* Nitroalkane <=> Nitrite. Ethylnitronate + Oxygen + Reduced FMN <=> Acetaldehyde + Nitrite + FMN + H2O (R00025, EC 1.13.12.16). Catalysed by nitronate monooxygenase: NMBM04240196_0762.
* Peptide <=> L-Proline. Peptide + H2O <=> L-Proline + Peptide (R00135, EC 3.4.11.5). Catalysed by proline iminopeptidase: pip (NMBM04240196_1233).
* 4-Hydroxy-2-oxoglutarate <=> Glyoxylate. 4-Hydroxy-2-oxoglutarate <=> Pyruvate + Glyoxylate (R00470, EC 4.1.3.42). Catalysed by 2-dehydro-3-deoxyphosphogluconate aldolase / (4S)-4-hydroxy-2-oxoglutarate aldolase: eda.
* L-Asparagine <=> L-Aspartate. L-Asparagine + H2O <=> L-Aspartate + Ammonia (R00485, EC 3.5.1.1). Catalysed by L-asparaginase: NMBM04240196_0543.
* ITP <=> IMP. ITP + H2O <=> IMP + Diphosphate (R00720, EC 3.6.1.66). Catalysed by XTP/dITP diphosphohydrolase: rdgB.
* ITP <=> IDP. ATP + IDP <=> ADP + ITP (R00722, EC 2.7.4.6). Catalysed by nucleoside-diphosphate kinase: ndk.
* Ethanol <=> Acetaldehyde. Ethanol + NAD+ <=> Acetaldehyde + NADH + H+ (R00754, EC 1.1.1.1). Catalysed by S-(hydroxymethyl)glutathione dehydrogenase / alcohol dehydrogenase: adhC; alcohol dehydrogenase, propanol-preferring: NMBM04240196_1619.
* ADP-ribose <=> D-Ribose 5-phosphate. ADP-ribose + H2O <=> AMP + D-Ribose 5-phosphate (R01054, EC 3.6.1.13, 3.6.1.-). Catalysed by ADP-ribose diphosphatase: NMBM04240196_1099.
* Acyl-[acyl-carrier protein] <=> trans-2,3-Dehydroacyl-[acyl-carrier protein]. Acyl-[acyl-carrier protein] + NADP+ <=> trans-2,3-Dehydroacyl-[acyl-carrier protein] + NADPH + H+ (R01404, EC 1.3.1.10). Catalysed by enoyl-[acyl-carrier protein] reductase I: fabI.
* Deoxycytidine <=> dCMP. dCMP + H2O <=> Deoxycytidine + Orthophosphate (R01664, EC 3.1.3.5). Catalysed by 5'/3'-nucleotidase: surE.
* Pyridoxal <=> Pyridoxamine. Pyridoxamine + H2O + Oxygen <=> Pyridoxal + Ammonia + Hydrogen peroxide (R01710, EC 1.4.3.5). Catalysed by pyridoxamine 5'-phosphate oxidase: pdxH.
* Pyridoxal <=> Pyridoxine. Pyridoxine + Oxygen <=> Pyridoxal + Hydrogen peroxide (R01711, EC 1.4.3.5). Catalysed by pyridoxamine 5'-phosphate oxidase: pdxH.
* (R)-S-Lactoylglutathione <=> (R)-Lactate. (R)-S-Lactoylglutathione + H2O <=> Glutathione + (R)-Lactate (R01736, EC 3.1.2.6). Catalysed by hydroxyacylglutathione hydrolase: gloB (NMBM04240196_1933), NMBM04240196_1991.
* O-Acetyl-L-homoserine <=> L-Homoserine. Acetyl-CoA + L-Homoserine <=> CoA + O-Acetyl-L-homoserine (R01776, EC 2.3.1.31). Catalysed by homoserine O-acetyltransferase/O-succinyltransferase: metX.
* O-Acetyl-L-homoserine <=> L-Homocysteine. O-Acetyl-L-homoserine + Thiosulfate + Thioredoxin + H+ <=> L-Homocysteine + Sulfite + Thioredoxin disulfide + Acetate (R02026). Catalysed by cystathionine gamma-synthase: metC.
* (S)-Lactaldehyde <=> (S)-Lactate. (S)-Lactaldehyde + NAD+ + H2O <=> (S)-Lactate + NADH + H+ (R01446, EC 1.2.1.22). Catalysed by lactaldehyde dehydrogenase / glycolaldehyde dehydrogenase: aldA.
* Nicotinamide-beta-riboside <=> Nicotinamide D-ribonucleotide. Nicotinamide D-ribonucleotide + H2O <=> Nicotinamide-beta-riboside + Orthophosphate (R02323, EC 3.1.3.5). Catalysed by 5'/3'-nucleotidase: surE.
* Nicotinamide D-ribonucleotide <=> NAD+. ATP + Nicotinamide D-ribonucleotide <=> Diphosphate + NAD+ (R00137, EC 2.7.7.18). Catalysed by nicotinate-nucleotide adenylyltransferase: nadD.
* Nicotinamide D-ribonucleotide <=> Nicotinate D-ribonucleotide. Nicotinamide D-ribonucleotide + H2O <=> Nicotinate D-ribonucleotide + Ammonia (R02322, EC 3.5.1.42). Catalysed by nicotinamide-nucleotide amidase: cinA (NMBM04240196_0038).
* Deoxyuridine <=> dUMP. dUMP + H2O <=> Deoxyuridine + Orthophosphate (R02102, EC 3.1.3.5). Catalysed by 5'/3'-nucleotidase: surE.
* (R)-S-Lactoylglutathione <=> Methylglyoxal. (R)-S-Lactoylglutathione <=> Glutathione + Methylglyoxal (R02530, EC 4.4.1.5). Catalysed by lactoylglutathione lyase: gloA (NMBM04240196_0348).
* beta-D-Fructose 6-phosphate <=> alpha-D-Glucose 6-phosphate. alpha-D-Glucose 6-phosphate <=> beta-D-Fructose 6-phosphate (R02740, EC 5.3.1.9). Catalysed by glucose-6-phosphate isomerase: NMBM04240196_0342, pgi.
* 3-Oxoacyl-[acyl-carrier protein] <=> (3R)-3-Hydroxyacyl-[acyl-carrier protein]. (3R)-3-Hydroxyacyl-[acyl-carrier protein] + NADP+ <=> 3-Oxoacyl-[acyl-carrier protein] + NADPH + H+ (R02767, EC 1.1.1.100). Catalysed by 3-oxoacyl-[acyl-carrier protein] reductase: fabG.
* (3R)-3-Hydroxyacyl-[acyl-carrier protein] <=> trans-2,3-Dehydroacyl-[acyl-carrier protein]. (3R)-3-Hydroxyacyl-[acyl-carrier protein] <=> trans-2,3-Dehydroacyl-[acyl-carrier protein] + H2O (R10208, EC 4.2.1.59). Catalysed by 3-hydroxyacyl-[acyl-carrier-protein] dehydratase: fabZ.
* UDP-N-acetylmuramoyl-L-alanine <=> UDP-N-acetylmuramoyl-L-alanyl-D-glutamate. ATP + UDP-N-acetylmuramoyl-L-alanine + D-Glutamate <=> ADP + Orthophosphate + UDP-N-acetylmuramoyl-L-alanyl-D-glutamate (R02783, EC 6.3.2.9). Catalysed by UDP-N-acetylmuramoylalanine--D-glutamate ligase: murD (NMBM04240196_0428).
* UDP-N-acetylmuramoyl-L-alanyl-gamma-D-glutamyl-L-lysine <=> UDPMurNAc(oyl-L-Ala-D-gamma-Glu-L-Lys-D-Ala-D-Ala). ATP + UDP-N-acetylmuramoyl-L-alanyl-gamma-D-glutamyl-L-lysine + D-Alanyl-D-alanine <=> ADP + Orthophosphate + UDPMurNAc(oyl-L-Ala-D-gamma-Glu-L-Lys-D-Ala-D-Ala) (R04573, EC 6.3.2.10). Catalysed by UDP-N-acetylmuramoyl-tripeptide--D-alanyl-D-alanine ligase: murF.
* UDPMurNAc(oyl-L-Ala-D-gamma-Glu-L-Lys-D-Ala-D-Ala) <=> MurAc(oyl-L-Ala-D-gamma-Glu-L-Lys-D-Ala-D-Ala)-diphospho-undecaprenol. UDPMurNAc(oyl-L-Ala-D-gamma-Glu-L-Lys-D-Ala-D-Ala) + di-trans,poly-cis-Undecaprenyl phosphate <=> UMP + MurAc(oyl-L-Ala-D-gamma-Glu-L-Lys-D-Ala-D-Ala)-diphospho-undecaprenol (R05629, EC 2.7.8.13). Catalysed by phospho-N-acetylmuramoyl-pentapeptide-transferase: mraY.
* MurAc(oyl-L-Ala-D-gamma-Glu-L-Lys-D-Ala-D-Ala)-diphospho-undecaprenol <=> Undecaprenyl-diphospho-N-acetylmuramoyl-(N-acetylglucosamine)-L-alanyl-gamma-D-glutamyl-L-lysyl-D-alanyl-D-alanine. MurAc(oyl-L-Ala-D-gamma-Glu-L-Lys-D-Ala-D-Ala)-diphospho-undecaprenol + UDP-N-acetyl-alpha-D-glucosamine <=> Undecaprenyl-diphospho-N-acetylmuramoyl-(N-acetylglucosamine)-L-alanyl-gamma-D-glutamyl-L-lysyl-D-alanyl-D-alanine + UDP (R05662, EC 2.4.1.227). Catalysed by UDP-N-acetylglucosamine--N-acetylmuramyl-(pentapeptide) pyrophosphoryl-undecaprenol N-acetylglucosamine transferase: murG.
* XTP <=> Xanthosine 5'-phosphate. XTP + H2O <=> Xanthosine 5'-phosphate + Diphosphate (R02720, EC 3.6.1.66). Catalysed by XTP/dITP diphosphohydrolase: rdgB.
* Pantetheine <=> Pantetheine 4'-phosphate. ATP + Pantetheine <=> ADP + Pantetheine 4'-phosphate (R02971, EC 2.7.1.33). Catalysed by biotin---[acetyl-CoA-carboxylase] ligase / type III pantothenate kinase: NMBM04240196_2015.
* UDP-N-acetylmuramoyl-L-alanine <=> UDP-N-acetylmuramate. ATP + UDP-N-acetylmuramate + L-Alanine <=> ADP + Orthophosphate + UDP-N-acetylmuramoyl-L-alanine (R03193, EC 6.3.2.8). Catalysed by UDP-N-acetylmuramate--alanine ligase: murC (NMBM04240196_0431).
* O-Acetyl-L-homoserine <=> L-Cystathionine. O-Acetyl-L-homoserine + L-Cysteine <=> L-Cystathionine + Acetate (R03217, EC 2.5.1.48). Catalysed by cystathionine gamma-synthase: metC.
* 3-Hydroxyphenylacetate <=> 3,4-Dihydroxyphenylacetate. 3-Hydroxyphenylacetate + Oxygen + NADH + H+ <=> 3,4-Dihydroxyphenylacetate + NAD+ + H2O (R03299, EC 1.14.14.9). Catalysed by flavin reductase (NADH): hpaC.
* 3'-AMP <=> Adenosine. 3'-AMP + H2O <=> Adenosine + Orthophosphate (R01562, EC 3.1.3.6). Catalysed by 5'/3'-nucleotidase: surE.
* 3'-UMP <=> Uridine. 3'-UMP + H2O <=> Uridine + Orthophosphate (R01877, EC 3.1.3.6). Catalysed by 5'/3'-nucleotidase: surE.
* Carbamate <=> Carbamoyl phosphate. ATP + Carbamate <=> ADP + Carbamoyl phosphate (R01395, EC 6.3.5.5). Catalysed by carbamoyl-phosphate synthase large subunit: carB; carbamoyl-phosphate synthase small subunit: carA.
* Glutaminyl-tRNA <=> L-Glutamine. ATP + L-Glutamine + tRNA(Gln) <=> AMP + Diphosphate + Glutaminyl-tRNA (R03652, EC 6.1.1.18). Catalysed by glutaminyl-tRNA synthetase: glnS (NMBM04240196_0669).
* Glutaminyl-tRNA <=> L-Glutamyl-tRNA(Gln). Glutaminyl-tRNA + L-Glutamate + Orthophosphate + ADP <=> L-Glutamyl-tRNA(Gln) + L-Glutamine + ATP + H2O (R03905, EC 6.3.5.7). Catalysed by aspartyl-tRNA(Asn)/glutamyl-tRNA(Gln) amidotransferase subunit A: gatA (NMBM04240196_0851); aspartyl-tRNA(Asn)/glutamyl-tRNA(Gln) amidotransferase subunit B: gatB (NMBM04240196_0849); aspartyl-tRNA(Asn)/glutamyl-tRNA(Gln) amidotransferase subunit C: gatC (NMBM04240196_0852).
* 3'-CMP <=> Cytidine. 3'-CMP + H2O <=> Cytidine + Orthophosphate (R02370, EC 3.1.3.6). Catalysed by 5'/3'-nucleotidase: surE.
* L-Selenocysteine <=> L-Selenocystathionine. O-Phosphorylhomoserine + L-Selenocysteine <=> L-Selenocystathionine + Orthophosphate (R04944, EC 2.5.1.48). Catalysed by cystathionine gamma-synthase: metC.
* Selenohomocysteine <=> L-Selenomethionine. Selenohomocysteine + 5-Methyltetrahydropteroyltri-L-glutamate <=> L-Selenomethionine + Tetrahydropteroyltri-L-glutamate (R09365, EC 2.1.1.14). Catalysed by 5-methyltetrahydropteroyltriglutamate--homocysteine methyltransferase: metE.
* L-Selenomethionine <=> Selenomethionyl-tRNA(Met). ATP + L-Selenomethionine + tRNA(Met) <=> AMP + Diphosphate + Selenomethionyl-tRNA(Met) (R04773, EC 6.1.1.10). Catalysed by methionyl-tRNA synthetase: metG (NMBM04240196_0026).
* L-Selenocysteine <=> L-Selenocystathionine. O-Succinyl-L-homoserine + L-Selenocysteine <=> L-Selenocystathionine + Succinate (R04946, EC 2.5.1.48). Catalysed by cystathionine gamma-synthase: metC.
* Guanosine 3'-phosphate <=> Guanosine. Guanosine 3'-phosphate + H2O <=> Guanosine + Orthophosphate (R02148, EC 3.1.3.6). Catalysed by 5'/3'-nucleotidase: surE.
* trans-3-Chloroallyl aldehyde <=> trans-3-Chloro-2-propene-1-ol. trans-3-Chloro-2-propene-1-ol + NAD+ <=> trans-3-Chloroallyl aldehyde + NADH + H+ (R05233, EC 1.1.1.1). Catalysed by S-(hydroxymethyl)glutathione dehydrogenase / alcohol dehydrogenase: adhC; alcohol dehydrogenase, propanol-preferring: NMBM04240196_1619.
* cis-3-Chloroallyl aldehyde <=> cis-3-Chloro-2-propene-1-ol. cis-3-Chloro-2-propene-1-ol + NAD+ <=> cis-3-Chloroallyl aldehyde + NADH + H+ (R05234, EC 1.1.1.1). Catalysed by S-(hydroxymethyl)glutathione dehydrogenase / alcohol dehydrogenase: adhC; alcohol dehydrogenase, propanol-preferring: NMBM04240196_1619.
* FADH2 <=> FAD. FADH2 + NAD+ <=> FAD + NADH + H+ (R09748, EC 1.5.1.36). Catalysed by flavin reductase (NADH): hpaC.
* Reduced riboflavin <=> Riboflavin. Reduced riboflavin + NAD+ <=> Riboflavin + NADH + H+ (R09750, EC 1.5.1.36). Catalysed by flavin reductase (NADH): hpaC.
* L-Allothreonine <=> L-2-Amino-3-oxobutanoic acid. L-Allothreonine + NADP+ <=> L-2-Amino-3-oxobutanoic acid + NADPH + H+ (R10851, EC 1.1.1.381). Catalysed by 3-hydroxy acid dehydrogenase / malonic semialdehyde reductase: ydfG.
* (S)-2-Aminobutanoate <=> 2-Oxobutanoate. (S)-2-Aminobutanoate + 2-Oxoglutarate <=> 2-Oxobutanoate + L-Glutamate (R10991, EC 2.6.1.42). Catalysed by branched-chain amino acid aminotransferase: ilvE.
* (S)-2-Aminobutanoate <=> gamma-L-Glutamyl-L-2-aminobutyrate. ATP + L-Glutamate + (S)-2-Aminobutanoate <=> ADP + Orthophosphate + gamma-L-Glutamyl-L-2-aminobutyrate (R10993, EC 6.3.2.2). Catalysed by glutamate---cysteine ligase: gshA.
* gamma-L-Glutamyl-L-2-aminobutyrate <=> Ophthalmate. ATP + gamma-L-Glutamyl-L-2-aminobutyrate + Glycine <=> ADP + Orthophosphate + Ophthalmate (R10994, EC 6.3.2.3). Catalysed by glutathione synthase: gshB.
* H. pylori KDO2-lipid IVA <=> Stearoyl-KDO2-lipid IVA. Octadecanoyl-[acyl-carrier protein] + H. pylori KDO2-lipid IVA <=> Stearoyl-KDO2-lipid IVA + Acyl-carrier protein (R12193, EC 2.3.1.-). Catalysed by Kdo2-lipid IVA lauroyltransferase/acyltransferase: msbB, NMBM04240196_1743.
* Acyl-[acyl-carrier protein] <=> Acyl phosphate. Acyl-[acyl-carrier protein] + Orthophosphate <=> Acyl phosphate + Acyl-carrier protein (R12240, EC 2.3.1.274). Catalysed by phosphate acyltransferase: plsX (NMBM04240196_1848).
* Acyl-[acyl-carrier protein] + Malonyl-[acyl-carrier protein] <=> 3-Oxoacyl-[acyl-carrier protein] + CO2 + Acyl-carrier protein (R02768, EC 2.3.1.179). Catalysed by 3-oxoacyl-[acyl-carrier-protein] synthase II: fabF, NMBM04240196_0532.

Other genes on the map:
* ccoN (NMBM04240196_0511): cytochrome c oxidase, cbb3-type, subunit I [K00404; EC 7.1.1.9]
* ccoO (NMBM04240196_0512): cytochrome c oxidase, cbb3-type, subunit II [K00405]
* petA (NMBM04240196_1995): ubiquinol-cytochrome c reductase, iron-sulfur subunit [K00411; EC 7.1.1.8]
* petB (NMBM04240196_1994): ubiquinol-cytochrome-c reductase, cytochrome b [K00412]
* NMBM04240196_1993: cytochrome C1 family protein [K00413]
* atpB (NMBM04240196_1877): ATP synthase F0, A subunit [K02108]
* atpF (NMBM04240196_1875): ATP synthase F0, B subunit [K02109]
* atpE (NMBM04240196_1876): ATP synthase F0, C subunit [K02110]
* atpA (NMBM04240196_1873): ATP synthase F1, alpha subunit [K02111; EC 7.1.2.2, 7.2.2.1]
* atpD (NMBM04240196_1871): ATP synthase F1, beta subunit [K02112; EC 7.1.2.2, 7.2.2.1]
* atpH (NMBM04240196_1874): ATP synthase F1, delta subunit [K02113]
* atpC (NMBM04240196_1870): ATP synthase F1, epsilon subunit [K02114]
* atpG (NMBM04240196_1872): ATP synthase F1, gamma subunit [K02115]
* rfaF (NMBM04240196_0691): lipopolysaccharide heptosyltransferase II [K02843; EC 2.4.99.24]
* penA (NMBM04240196_0421): penicillin-binding protein 2 [K03587; EC 3.4.16.4]
* mtgA (NMBM04240196_0365): monofunctional biosynthetic peptidoglycan transglycosylase [K03814; EC 2.4.99.28]
* mrcA (NMBM04240196_1749): penicillin-binding protein 1A [K05366; EC 2.4.99.28, 3.4.16.4]
* NMBM04240196_1284: serine-type D-Ala-D-Ala carboxypeptidase [K07258; EC 3.4.16.4]
* pbp3 (NMBM04240196_1730): serine-type D-Ala-D-Ala carboxypeptidase [K07259; EC 3.4.16.4, 3.4.21.-]

Modules complete in this genome:
* Valine/isoleucine biosynthesis, pyruvate => valine / 2-oxobutanoate => isoleucine (M00019)
* Cysteine biosynthesis, serine => cysteine (M00021)
* Shikimate pathway, phosphoenolpyruvate + erythrose-4P => chorismate (M00022)
* Tryptophan biosynthesis, chorismate => tryptophan (M00023)
* Phenylalanine biosynthesis, chorismate => phenylpyruvate => phenylalanine (M00024)
* Tyrosine biosynthesis, chorismate => HPP => tyrosine (M00025)
* Tetrahydrofolate biosynthesis, GTP => THF (M00126)
* Histidine biosynthesis, PRPP => histidine (M00026)
* Ornithine biosynthesis, glutamate => ornithine (M00028)
* De novo purine biosynthesis, PRPP + glutamine => IMP (M00048)
* Adenine ribonucleotide biosynthesis, IMP => ADP,ATP (M00049)
* Guanine ribonucleotide biosynthesis, IMP => GDP,GTP (M00050)
* De novo pyrimidine biosynthesis, glutamine (+ PRPP) => UMP (M00051)
* Pyrimidine ribonucleotide biosynthesis, UMP => UDP/UTP,CDP/CTP (M00052)
* Deoxyribonucleotide biosynthesis, ADP/GDP/CDP/UDP => dATP/dGTP/dCTP/dUTP (M00053)
* beta-Oxidation, acyl-CoA synthesis (M00086)
* CMP-KDO biosynthesis, ribulose-5P => CMP-KDO (M00063)
* ADP-LDmanHep biosynthesis, sedoheptulose-7P => ADP-LDmanHep (M00064)
* C1-unit interconversion, prokaryotes (M00140)
* NADH:quinone oxidoreductase, prokaryotes (M00144)
* Succinate dehydrogenase, prokaryotes (M00149)
* Citrate cycle, first carbon oxidation, oxaloacetate => 2-oxoglutarate (M00010)
* Citrate cycle, second carbon oxidation, 2-oxoglutarate => oxaloacetate (M00011)
* Glycolysis, core module involving three-carbon compounds (M00002)
* Pentose phosphate pathway (Pentose phosphate cycle) (M00004)
* PRPP biosynthesis, ribose-5P => PRPP (M00005)
* Pentose phosphate pathway, oxidative phase, glucose-6P => ribulose-5P (M00006)
* NAD biosynthesis, aspartate => quinolinate => NAD (M00115)
* Glutathione biosynthesis, glutamate => glutathione (M00118)
* Pentose phosphate pathway, non-oxidative phase, fructose-6P => ribose-5P (M00007)
* Entner-Doudoroff pathway, glucose-6P => glyceraldehyde-3P + pyruvate (M00008)
* Citrate cycle (TCA cycle, Krebs cycle) (M00009)
* Proline biosynthesis, glutamate => proline (M00015)
* Lysine biosynthesis, succinyl-DAP pathway, aspartate => lysine (M00016)
* Threonine biosynthesis, aspartate => homoserine => threonine (M00018)
* Coenzyme A biosynthesis, pantothenate => CoA (M00120)
* Heme biosynthesis, plants and bacteria, glutamate => heme (M00121)
* Biotin biosynthesis, pimeloyl-ACP/CoA => biotin (M00123)
* Cytochrome bc1 complex respiratory unit (M00151)
* UDP-Glc biosynthesis, Glc => UDP-Glc (M00549)
* Glycine cleavage system (M00621)
* Isoleucine biosynthesis, threonine => 2-oxobutanoate => isoleucine (M00570)
* Pimeloyl-ACP biosynthesis, BioC-BioH pathway, malonyl-ACP => pimeloyl-ACP (M00572)
* F-type ATPase, prokaryotes and chloroplasts (M00157)
* Phosphate acetyltransferase-acetate kinase pathway, acetyl-CoA => acetate (M00579)
* Leucine biosynthesis, 2-oxoisovalerate => 2-oxoisocaproate (M00432)
* Fatty acid biosynthesis, initiation (M00082)
* Fatty acid biosynthesis, elongation (M00083)
* Pyruvate oxidation, pyruvate => acetyl-CoA (M00307)
* Phosphatidylethanolamine (PE) biosynthesis, PA => PS => PE (M00093)
* Arginine biosynthesis, ornithine => arginine (M00844)
* Siroheme biosynthesis, glutamyl-tRNA => siroheme (M00846)
* dTDP-L-Rha biosynthesis, Glc-1P => dTDP-L-Rha (M00793)
* Lipoic acid biosynthesis, plants and bacteria, octanoyl-ACP => dihydrolipoyl-E2/H (M00881)
* Pyrimidine deoxyribonucleotide biosynthesis, UDP => dTTP (M00938)
* CMP-Neu5Ac biosynthesis, bacteria, UDP-GlcNAc => CMP-Neu5Ac (M00922)
* Proline degradation, proline => glutamate (M00970)
* UDP-GlcNAc biosynthesis, prokaryotes, Fru-6P => UDP-GlcNAc (M00909)
* UDP-MurNAc biosynthesis, Fru-6P => UDP-MurNAc (M00995)
* PreQ1 biosynthesis, GTP => 7-Aminomethyl-7-deazaguanine (M00988)
* UDP-MurNAc biosynthesis, anhMurNAc => UDP-MurNAc (M00996)
* Methylcitrate cycle (M00982)

Related pathways:
* Glycolysis / Gluconeogenesis; Citrate cycle (TCA cycle); Pentose phosphate pathway; Pentose and glucuronate interconversions; Fructose and mannose metabolism; Galactose metabolism; Fatty acid biosynthesis; Fatty acid degradation; Mycolic acid biosynthesis; Ubiquinone and other terpenoid-quinone biosynthesis; Oxidative phosphorylation; Arginine biosynthesis; Purine metabolism; Pyrimidine metabolism; Alanine, aspartate and glutamate metabolism; Glycine, serine and threonine metabolism; Monobactam biosynthesis; Cysteine and methionine metabolism; Valine, leucine and isoleucine degradation; Valine, leucine and isoleucine biosynthesis; Lysine biosynthesis; Lysine degradation; Arginine and proline metabolism; Carbapenem biosynthesis; Histidine metabolism; Tyrosine metabolism; Phenylalanine metabolism; Benzoate degradation; Tryptophan metabolism; Phenylalanine, tyrosine and tryptophan biosynthesis; Novobiocin biosynthesis; beta-Alanine metabolism; Taurine and hypotaurine metabolism; Selenocompound metabolism; Cyanoamino acid metabolism; D-Amino acid metabolism; Glutathione metabolism; Starch and sucrose metabolism; Amino sugar and nucleotide sugar metabolism; Streptomycin biosynthesis; Polyketide sugar unit biosynthesis; Acarbose and validamycin biosynthesis; Lipopolysaccharide biosynthesis; Biosynthesis of various nucleotide sugars; Exopolysaccharide biosynthesis; Peptidoglycan biosynthesis; Teichoic acid biosynthesis; Glycerolipid metabolism; Inositol phosphate metabolism; Glycerophospholipid metabolism; Pyruvate metabolism; Chloroalkane and chloroalkene degradation; Naphthalene degradation; Glyoxylate and dicarboxylate metabolism; Propanoate metabolism; Butanoate metabolism; C5-Branched dibasic acid metabolism; One carbon pool by folate; Methane metabolism; Carbon fixation by Calvin cycle; Other carbon fixation pathways; Thiamine metabolism; Riboflavin metabolism; Vitamin B6 metabolism; Nicotinate and nicotinamide metabolism; Pantothenate and CoA biosynthesis; Biotin metabolism; Lipoic acid metabolism; Folate biosynthesis; Porphyrin metabolism; Terpenoid backbone biosynthesis; Carotenoid biosynthesis; Nitrogen metabolism; Sulfur metabolism; Biosynthesis of various plant secondary metabolites
